Redox Metabolism in an organism or community that the file does not name
Subsystem of GCF_002902945.1 (allons42/eBiota), a genome-scale metabolic model of an organism or community that the file does not name. It holds 5 reactions and 5 genes.
The model file names no subsystems; reactions are grouped by the subsystem or pathway that their identifiers have in BiGG, VMH, KEGG or MetaCyc, so a group may be only a fragment of its pathway.

- Nicotinamide adenine dinucleotide phosphate + 2 Mycothiol (reduced) <-> H+ + Nicotinamide adenine dinucleotide phosphate - reduced + Mycothiol (oxidized - dimer) in the cytosol. MYCTR, encoded by WP_060601448.1.
- Oxidized glutathione + 2 Mycothiol (reduced) <-> 2 Reduced glutathione + Mycothiol (oxidized - dimer) in the cytosol. MYCTR2, encoded by WP_060601448.1.
- Nitric oxide + Superoxide anion -> Nitrate in the cytosol. NO, no gene assigned.
- Hydrogen peroxide + Methanol -> Formaldehyde + 2 H2O in the cytosol. Peroxidase (multiple substrates) (EC 1.11.1.7), encoded by WP_060609369.1.
- Formaldehyde + H2O + Nicotinamide adenine dinucleotide -> Formate + 2 H+ + Nicotinamide adenine dinucleotide - reduced in the cytosol. Aldehyde dehydrogenase  formaldehyde  NAD (EC 1.2.1.46), encoded by WP_054930709.1 or WP_054932552.1 or WP_060605759.1.